One subsystem of SRR9206387.asm1 (Gibbons-Lab/2021_microbiome_course_data), a genome-scale metabolic model of an organism or community that the file does not name: 3 reactions and 3 genes.
The model file names no subsystems; reactions are grouped by the subsystem or pathway that their identifiers have in BiGG, VMH, KEGG or MetaCyc, so a group may be only a fragment of its pathway.

- 5,6-Dihydrothymine + H2O => 3-Ureidoisobutyrate + H+ in the cytosol. Dihydropyrimidinase (dihydrothymine) (EC 3.5.2.2), encoded by k141_26_76. Rhea 37335, 37336; MetaNetX MNXR97433.
- 5,6-dihydrouracil + NADP+ <=> H+ + NADPH + Uracil in the cytosol. Dihydrouracil dehydrogenase (NADP) (EC 1.3.1.2), encoded by k141_15_7 or (k141_15_7 and k141_77_245). Rhea 18093, 18094; KEGG R00978; MetaNetX MNXR97814.
- 5,6-Dihydrothymine + NADP+ <=> H+ + NADPH + Thymine in the cytosol. Dihydrothymin dehydrogenase (NADP) (EC 1.3.1.2), encoded by k141_15_7 or (k141_15_7 and k141_77_245). MetaNetX MNXR97815.

Subsystem: Pyrimidine catabolism